Lysine metabolism in an organism or community that the file does not name
Subsystem of GCF_001421965 (apachecolab/GEM-Generation-Pipeline), a genome-scale metabolic model of an organism or community that the file does not name. It holds 16 reactions and 9 genes.
The model file names no subsystems; reactions are grouped by the subsystem or pathway that their identifiers have in BiGG, VMH, KEGG or MetaCyc, so a group may be only a fragment of its pathway.

reaction | equation | compartment | EC | gene rule | PMID
Lysine racemase | L-Lysine <=> D-Lysine | cytosol | 5.1.1.5, 5.1.1.9 | - | -
D Amino acid dehydrogenase | FAD + H2O + D-Lysine => 6-Amino-2-oxohexanoate + FADH2 + Ammonium | cytosol | - | WP_055995665.1 or WP_056001709.1 | -
PPD2CSPp spontaneous cyclization reaction | 6-Amino-2-oxohexanoate => Delta1-Piperideine-2-carboxylate + H2O | cytosol | - | none (spontaneous) | -
L PipecolateNADP 2 oxidoreductase | Delta1-Piperideine-2-carboxylate + H+ + NADPH => L-pipecolic acid; piperidine-2-carboxylic acid + NADP+ | cytosol | 1.5.1.1, 1.5.1.21, 1.5.1.25 | WP_082449831.1 | -
L Pipecolateoxygen 1 6 oxidoreductase | L-pipecolic acid; piperidine-2-carboxylic acid + O2 => Hydrogen peroxide + H+ + 2,3,4,5-Tetrahydropyridine-2-carboxylate | cytosol | 1.5.3.7 | - | -
AAPSAS | H2O + H+ + 2,3,4,5-Tetrahydropyridine-2-carboxylate <=> L 2 Aminoadipate 6 semialdehyde | cytosol | 1.2.1.31, 1.4.1.18 | none (spontaneous) | -
L-aminoadipate-semialdehyde dehydrogenase (NADH) | L 2 Aminoadipate 6 semialdehyde + H2O + NAD+ => L 2 Aminoadipate + 2 H+ + NADH | cytosol | 1.2.1.31 | - | -
2 aminoadipate transaminase | 2 Oxoadipate + L-Glutamate <=> L 2 Aminoadipate + 2-Oxoglutarate | cytosol | 2.6.1.39 | - | -
5-aminopentanoate:2-oxoglutarate aminotransferase | 5-Aminopentanoate + 2-Oxoglutarate <=> L-Glutamate + 5-Oxopentanoate | cytosol | 2.6.1.48 | - | -
Glutarate-semialdehyde:NAD+ oxidoreductase | H2O + NAD+ + 5-Oxopentanoate <=> Glutarate + 2 H+ + NADH | cytosol | 1.2.1.20 | WP_055997297.1 | -
Glutaryl-CoA synthetase | ATP + CoA + Glutarate => ADP + Glutaryl-CoA mitochondria + Phosphate | cytosol | 6.2.1.6 | WP_056001204.1 | -
Glutaryl CoAdihydrolipoamide S succinyltransferase | S-Glutaryldihydrolipoamide + CoA <=> Dihydrolipoamide + Glutaryl-CoA mitochondria | cytosol | 2.3.1.61 | WP_056001198.1 or WP_082449786.1 | -
Glutaryl-CoA dehydrogenase (citosol) | FAD + Glutaryl-CoA mitochondria + H+ => Crotonoyl-CoA + CO2 + FADH2 | cytosol | 1.3.8.6, 1.3.99.7 | WP_200910894.1 | -
Cadaverine aminotranferase | 1,5-Diaminopentane + 2-Oxoglutarate => L-Glutamate + H2O + H+ + Piperideine | cytosol | - | - | -
Piperideine dehydrogenase | 2 H2O + NAD+ + Piperideine => 5-Aminopentanoate + H+ + NADH | cytosol | 1.5.1 | WP_056002306.1 | -
2 Oxoadipatelipoamde 2 oxidoreductase decarboxylating and acceptor succinylating | 2 Oxoadipate + H+ + Lipoamide => S-Glutaryldihydrolipoamide + CO2 | cytosol | 1.2.4.2 | WP_056001198.1 | -